Vitamin B6 metabolism in Cyanothece sp. (strain PCC 8802)
Subsystem of Path2Models BMID000000141964, a genome-scale metabolic model of Cyanothece sp. (strain PCC 8802). It holds 16 reactions and 13 genes.
The model assigns no subsystems; reactions are grouped by the KEGG pathway of their KEGG reaction, so a group may be only a fragment of its pathway. Arrows are two-way because the pipeline did not curate directions.

1. Pyridoxamine-5'-phosphate:oxygen oxidoreductase (deaminating), EC 1.4.3.5
   H2O + pyridoxamine 5'-phosphate(1-) + dioxygen <-> NH4(+) + pyridoxal 5'-phosphate + hydrogen peroxide  (intracellular)
   Genes: Cyan8802_0957 or MetaCyc_GJC3_2206_MONOMER or MetaCyc_GJC3_3079_MONOMER or MetaCyc_GJC3_963_MONOMER

2. Pyridoxamine:oxygen oxidoreductase (deaminating), EC 1.4.3.5
   H2O + dioxygen + pyridoxaminium(1+) <-> NH4(+) + hydrogen peroxide + pyridoxal  (intracellular)
   Genes: Cyan8802_0957

3. Pyridoxine:oxygen oxidoreductase (deaminating), EC 1.1.3.12, 1.4.3.5
   dioxygen + pyridoxine <-> hydrogen peroxide + pyridoxal  (intracellular)
   Genes: Cyan8802_0957

4. Pyridoxine:NADP+ 4-oxidoreductase, EC 1.1.1.65
   H(+) + pyridoxal + NADPH <-> pyridoxine + NADP(+)  (intracellular)
   Genes: Cyan8802_0957

5. ATP:pyridoxine 5'-phosphotransferase, EC 2.7.1.-, 2.7.1.35
   H(+) + pyridoxine 5'-phosphate(2-) + ADP <-> ATP + pyridoxine  (intracellular)

6. ATP:pyridoxal 5'-phosphotransferase, EC 2.7.1.35
   H(+) + pyridoxal 5'-phosphate + ADP <-> ATP + pyridoxal  (intracellular)

7. Pyridoxal:NAD+ 4-oxidoreductase, EC 1.1.1.107
   H(+) + NADH(2-) + 4-pyridoxolactone <-> pyridoxal + NAD(+)  (intracellular)
   Genes: MetaCyc_GJC3_4375_MONOMER

8. NAD-dependent threonine 4-phosphate dehydrogenase, EC 1.1.1.262
   2 H(+) + NADH(2-) + (2S)-2-amino-3-oxo-4-(phosphonatooxy)butanoate <-> 4-(phosphonooxy)-L-threonine + NAD(+)  (intracellular)
   Genes: Cyan8802_2538 or MetaCyc_GJC3_2560_MONOMER

9. 4-phospho-D-erythronate:NAD+ 2-oxidoreductase, EC 1.1.1.290
   H(+) + NADH(2-) + (R)-3-hydroxy-2-oxo-4-(phosphonatoooxy)butanoate <-> 4-O-phosphonato-D-erythronate(3-) + NAD(+)  (intracellular)
   Genes: MetaCyc_GJC3_2446_MONOMER

10. D-erythrose 4-phosphate:NAD+ oxidoreductase, EC 1.2.1.72
   H2O + D-erythrose 4-phosphate(2-) + NAD(+) <-> 2 H(+) + NADH(2-) + 4-O-phosphonato-D-erythronate(3-)  (intracellular)
   Genes: MetaCyc_GJC3_3587_MONOMER

11. O-Phospho-4-hydroxy-L-threonine phospho-lyase (adding water), EC 4.2.3.1
   H2O + 4-(phosphonooxy)-L-threonine <-> 4-hydroxy-L-threonine + phosphate  (intracellular)
   Genes: Cyan8802_1054 or Cyan8802_4066

12. O-Phospho-4-hydroxy-L-threonine:2-oxoglutarate aminotransferase, EC 2.6.1.52
   2-oxoglutarate + 4-(phosphonooxy)-L-threonine <-> (R)-3-hydroxy-2-oxo-4-(phosphonatoooxy)butanoate + L-glutamate  (intracellular)

13. Pyridoxine 5-phosphate:oxygen oxidoreductase, EC 1.4.3.5
   dioxygen + pyridoxine 5'-phosphate(2-) <-> pyridoxal 5'-phosphate + hydrogen peroxide  (intracellular)
   Genes: Cyan8802_0957 or MetaCyc_GJC3_963_MONOMER

14. pyridoxine 5'-phosphate synthase, EC 2.6.99.2
   H(+) + 2 H2O + pyridoxine 5'-phosphate(2-) + phosphate <-> 3-ammonio-2-oxopropyl phosphate(1-) + 1-deoxy-D-xylulose 5-phosphate(2-)  (intracellular)
   Genes: Cyan8802_4053 or MetaCyc_GJC3_4102_MONOMER

15. R07406, EC 1.1.1.262
   2 H(+) + (2S)-2-amino-3-oxo-4-(phosphonatooxy)butanoate <-> 3-ammonio-2-oxopropyl phosphate(1-) + CO(2)  (intracellular)

16. ATP:pyridoxal 5'-phosphotransferase, EC 2.7.1.35
   H(+) + pyridoxamine 5'-phosphate(1-) + ADP <-> ATP + pyridoxaminium(1+)  (intracellular)

Genes: Cyan8802_0957, MetaCyc_GJC3_2206_MONOMER, MetaCyc_GJC3_3079_MONOMER, MetaCyc_GJC3_963_MONOMER, Cyan8802_1054, Cyan8802_4066, Cyan8802_2538, MetaCyc_GJC3_2560_MONOMER, Cyan8802_4053, MetaCyc_GJC3_4102_MONOMER, MetaCyc_GJC3_2446_MONOMER, MetaCyc_GJC3_3587_MONOMER, MetaCyc_GJC3_4375_MONOMER